Shewanella oneidensis MR-1 (ModelSEED/ProjectNotebooks): Lysine biosynthesis
Organism: Shewanella oneidensis
9 reactions and 8 genes.
The model file names no subsystems; reactions are grouped by the subsystem or pathway that their identifiers have in BiGG, VMH, KEGG or MetaCyc, so a group may be only a fragment of its pathway.

1. rxn03012, EC 3.5.99.-
   L-2-Amino-6-oxopimelate -> tetrahydrodipicolinate + H+ + H2O  (cytosol)
   Genes: none (spontaneous)

2. 2,3,4,5-Tetrahydrodipicolinate:NADP+ oxidoreductase, EC 1.3.1.26
   tetrahydrodipicolinate + NADP <-> NADPH + H+ + Dihydrodipicolinate  (cytosol)
   Genes: peg_1057

3. Succinyl-CoA:2,3,4,5-tetrahydropyridine-2,6-dicarboxylate, EC 2.3.1.117
   Succinyl-CoA + tetrahydrodipicolinate + H2O <-> N-Succinyl-L-2-amino-6-oxopimelate + CoA  (cytosol)
   Genes: peg_1493

4. N-Succinyl-L-2,6-diaminoheptanedioate:2-ocoglytarate, EC 2.6.1.17
   N-Succinyl-L-2,6-diaminopimelate + 2-Oxoglutarate <-> N-Succinyl-L-2-amino-6-oxopimelate + L-Glutamate  (cytosol)
   Genes: peg_578

5. N-Succinyl-LL-2,6-diaminoheptanedioate amidohydrolase, EC 3.5.1.18
   N-Succinyl-L-2,6-diaminopimelate + H2O <-> Succinate + LL-2,6-Diaminopimelate  (cytosol)
   Genes: peg_2239

6. LL-2,6-Diaminoheptanedioate 2-epimerase, EC 5.1.1.7
   LL-2,6-Diaminopimelate <-> meso-2,6-Diaminopimelate  (cytosol)
   Genes: peg_3910

7. meso-2,6-Diaminoheptanedioate carboxy-lyase, EC 4.1.1.20
   meso-2,6-Diaminopimelate + H+ -> CO2 + L-Lysine  (cytosol)
   Genes: peg_3911

8. UDP-N-acetylmuramoyl-L-alanyl-D-glutamate:meso-2,6-, EC 6.3.2.13
   meso-2,6-Diaminopimelate + UDP-N-acetylmuramoyl-L-alanyl-D-glutamate + ATP -> ADP + Phosphate + H+ + UDP-N-acetylmuramoyl-L-alanyl-D-gamma-glutamyl-meso-2-6-diaminopimelate  (cytosol)
   Genes: peg_3827

9. UDP-N-acetylmuramoyl-L-alanyl-D-glutamyl-meso-2,6-, EC 6.3.2.10, 6.3.2.15
   Ala-Ala + UDP-N-acetylmuramoyl-L-alanyl-D-gamma-glutamyl-meso-2-6-diaminopimelate + ATP -> UDP-N-acetylmuramoyl-L-alanyl-D-glutamyl-6-carboxy-L-lysyl-D-alanyl- D-alanine + ADP + Phosphate + H+  (cytosol)
   Genes: peg_3826